Cardiolipin Biosynthesis CL(13:0/a-17:0/i-22:0/a-25:0) (PW273114)

Organism: Mus musculus
Category: Metabolic
Propagated by homology from PW198621

Reactions among these elements
1. Dihydroxyacetone phosphate + NADH => Glycerol 3-phosphate + NAD; catalyst: Glycerol-3-phosphate dehydrogenase [NAD(+)], cytoplasmic (Gpd1)

Proteins
Glycerol-3-phosphate dehydrogenase [NAD(+)], cytoplasmic (Gpd1, P13707); Glycerol-3-phosphate dehydrogenase [NAD(+)], cytoplasmic (Gpd1, Q5DTS5); 1-Acyl-sn-glycerol-3-phosphate acyltransferase epsilon (Agpat5, Q9D1E8); 1-acyl-sn-glycerol-3-phosphate acyltransferase epsilon (Agpat5, Q8CGN6); Phosphatidate cytidylyltransferase 2 (Cds2, Q99L43); Phosphatidate cytidylyltransferase 2 (Cds2, Q6NSU1); CDP-diacylglycerol--glycerol-3-phosphate 3-phosphatidyltransferase, mitochondrial (Pgs1, Q8BHF7); CDP-diacylglycerol--glycerol-3-phosphate 3-phosphatidyltransferase, mitochondrial (Pgs1, Q8R4R7); Phosphatidylglycerophosphatase and protein-tyrosine phosphatase 1 (Ptpmt1, Q66GT5); Phosphatidylglycerophosphatase and protein-tyrosine phosphatase 1 (Ptpmt1, Q9D622); Glycerol-3-phosphate acyltransferase; Cardiolipin synthase

Genes in the diagram
Gpam, Crls1

Metabolites
Anteisoheptadecanoyl-CoA; CDP-DG(i-22:0/a-25:0); Coenzyme A; Cytidine monophosphate; Cytidine triphosphate; Dihydroxyacetone phosphate; Glycerol 3-phosphate; Hydrogen Ion; NAD; NADH; PG(16:0/16:0); Phosphate; Pyrophosphate; Tridecanoyl-CoA; Water

Description
Cardiolipin (CL) is an important component of the inner mitochondrial membrane where it constitutes about 20% of the total lipid composition. It is essential for the optimal function of numerous enzymes that are involved in mitochondrial energy metabolism (Wikipedia). Cardiolipin biosynthesis occurs mainly in the mitochondria, but there also exists an alternative synthesis route for CDP-diacylglycerol that takes place in the endoplasmic reticulum. This second route may supplement this pathway. All membrane-localized enzymes are coloured dark green in the image. First, dihydroxyacetone phosphate (or glycerone phosphate) from glycolysis is used by the cytosolic enzyme glycerol-3-phosphate dehydrogenase [NAD(+)] to synthesize sn-glycerol 3-phosphate. Second, the mitochondrial outer membrane enzyme glycerol-3-phosphate acyltransferase esterifies an acyl-group to the sn-1 position of sn-glycerol 3-phosphate to form 1-acyl-sn-glycerol 3-phosphate (lysophosphatidic acid or LPA). Third, the enzyme 1-acyl-sn-glycerol-3-phosphate acyltransferase converts LPA into phosphatidic acid (PA or 1,2-diacyl-sn-glycerol 3-phosphate) by esterifying an acyl-group to the sn-2 position of the glycerol backbone. PA is then transferred to the inner mitochondrial membrane to continue cardiolipin synthesis. Fourth, magnesium-dependent phosphatidate cytidylyltransferase catalyzes the conversion of PA into CDP-diacylglycerol. Fifth, CDP-diacylglycerol--glycerol-3-phosphate 3-phosphatidyltransferase synthesizes phosphatidylglycerophosphate (PGP). Sixth, phosphatidylglycerophosphatase and protein-tyrosine phosphatase dephosphorylates PGP to form phosphatidylglycerol (PG). Last, cardiolipin synthase catalyzes the synthesis of cardiolipin by transferring a phosphatidyl group from a second CDP-diacylglycerol to PG. It requires a divalent metal cation cofactor.